De Novo Triacylglycerol Biosynthesis TG(i-20:0/i-19:0/16:0) (PW149641)

Organism: Mus musculus
Category: Metabolic
Propagated by homology from PW041471

Summary:
A triglyceride (TG, triacylglycerol, TAG, or triacylglyceride) is an ester derived from glycerol and three fatty acids. Triglycerides are the main constituents of body fat in humans and other animals, as well as vegetable fat. They are also present in the blood to enable the bidirectional transference of adipose fat and blood glucose from the liver, and are a major component of human skin oils. (Wikipedia) De novo biosynthesis of triglycerides is also known as the phosphatidic acid pathway, and it is mainly associated with the liver and adipose tissue. All membrane-localized enzymes are coloured dark green in the image. First, dihydroxyacetone phosphate (or glycerone phosphate) from glycolysis is used by the cytosolic enzyme glycerol-3-phosphate dehydrogenase [NAD(+)] to synthesize sn-glycerol 3-phosphate. Second, the mitochondrial outer membrane enzyme glycerol-3-phosphate acyltransferase esterifies an acyl-group to the sn-1 position of sn-glycerol 3-phosphate to form 1-acyl-sn-glycerol 3-phosphate (lysophosphatidic acid or LPA). The next three steps are localized to the endoplasmic reticulum membrane. The enzyme 1-acyl-sn-glycerol-3-phosphate acyltransferase converts LPA into phosphatidic acid (1,2-diacyl-sn-glycerol 3-phosphate) by esterifying an acyl-group to the sn-2 position of the glycerol backbone. Next, magnesium-dependent phosphatidate phosphatase catalyzes the conversion of phosphatidic acid into diacylglycerol. Last, the enzyme diacylglycerol O-acyltransferase synthesizes triacylglycerol from diacylglycerol and a fatty acyl-CoA.

Reactions among these elements:
1. Dihydroxyacetone phosphate + NADH => Glycerol 3-phosphate + NAD; enzyme: Glycerol-3-phosphate dehydrogenase [NAD(+)], cytoplasmic (Gpd1)
2. Isoeicosanoyl-CoA + Glycerol 3-phosphate => Coenzyme A + LysoPA(i-20:0/0:0); enzyme: Glycerol-3-phosphate acyltransferase (Gpam)
3. LysoPA(i-20:0/0:0) + Isononadecanoyl-CoA => Coenzyme A + PA(i-20:0/i-19:0); enzyme: 1-Acyl-sn-glycerol-3-phosphate acyltransferase
4. PA(i-20:0/i-19:0) + Water => DG(i-20:0/i-19:0/0:0) + Phosphate; enzyme: Phosphatidate phosphatase

Proteins:
Glycerol-3-phosphate dehydrogenase [NAD(+)], cytoplasmic (Gpd1, P13707)

Metabolites:
Coenzyme A; DG(i-20:0/i-19:0/0:0); Dihydroxyacetone phosphate; Glycerol 3-phosphate; Hydrogen Ion; Isoeicosanoyl-CoA; Isononadecanoyl-CoA; LysoPA(i-20:0/0:0); NAD; NADH; PA(i-20:0/i-19:0); Phosphate; TG(i-20:0/i-19:0/16:0); Water